Cardiolipin Biosynthesis CL(10:0/16:0/i-19:0/21:0) (SMP0600202)

Organism: Rattus norvegicus
Category: Metabolite Pathway / Metabolic
Propagated by homology from SMP0178341

Description:
Cardiolipin (CL) is an important component of the inner mitochondrial membrane where it constitutes about 20% of the total lipid composition. It is essential for the optimal function of numerous enzymes that are involved in mitochondrial energy metabolism (Wikipedia). Cardiolipin biosynthesis occurs mainly in the mitochondria, but there also exists an alternative synthesis route for CDP-diacylglycerol that takes place in the endoplasmic reticulum. This second route may supplement this pathway. All membrane-localized enzymes are coloured dark green in the image. First, dihydroxyacetone phosphate (or glycerone phosphate) from glycolysis is used by the cytosolic enzyme glycerol-3-phosphate dehydrogenase [NAD(+)] to synthesize sn-glycerol 3-phosphate. Second, the mitochondrial outer membrane enzyme glycerol-3-phosphate acyltransferase esterifies an acyl-group to the sn-1 position of sn-glycerol 3-phosphate to form 1-acyl-sn-glycerol 3-phosphate (lysophosphatidic acid or LPA). Third, the enzyme 1-acyl-sn-glycerol-3-phosphate acyltransferase converts LPA into phosphatidic acid (PA or 1,2-diacyl-sn-glycerol 3-phosphate) by esterifying an acyl-group to the sn-2 position of the glycerol backbone. PA is then transferred to the inner mitochondrial membrane to continue cardiolipin synthesis. Fourth, magnesium-dependent phosphatidate cytidylyltransferase catalyzes the conversion of PA into CDP-diacylglycerol. Fifth, CDP-diacylglycerol--glycerol-3-phosphate 3-phosphatidyltransferase synthesizes phosphatidylglycerophosphate (PGP). Sixth, phosphatidylglycerophosphatase and protein-tyrosine phosphatase dephosphorylates PGP to form phosphatidylglycerol (PG). Last, cardiolipin synthase catalyzes the synthesis of cardiolipin by transferring a phosphatidyl group from a second CDP-diacylglycerol to PG. It requires a divalent metal cation cofactor.

References:
PMID 15057822, PMID 22673903, PMID 15489334, PMID 15632090